A KEGG organism pathway
Organism: Halalkalibacter krulwichiae (Prokaryotes > Bacteria > Bacilli > Halalkalibacter) (part 5 of 8)
Derived from the reference map by orthology, which does not show that the pathway is active here.

Reaction sequence 70:
3. 3-(4-Hydroxyphenyl)pyruvate <=> L-Tyrosine. L-Tyrosine + 2-Oxoglutarate <=> 3-(4-Hydroxyphenyl)pyruvate + L-Glutamate (R00734, EC 2.6.1.1, 2.6.1.9). Catalysed by aspartate aminotransferase: BkAM31D_11200; histidinol-phosphate aminotransferase: hisC.

Reaction sequence 71 (genes listed for only part of it):
1. Tetrahydrofolate <=> 5,10-Methylenetetrahydrofolate. 5,10-Methylenetetrahydrofolate + Glycine + H2O <=> Tetrahydrofolate + L-Serine (R00945, EC 2.1.2.1). Catalysed by glycine hydroxymethyltransferase: glyA (BkAM31D_24435).
2. 5,10-Methylenetetrahydrofolate <=> 5,10-Methenyltetrahydrofolate. 5,10-Methylenetetrahydrofolate + NADP+ <=> 5,10-Methenyltetrahydrofolate + NADPH (R01220, EC 1.5.1.5). Catalysed by methylenetetrahydrofolate dehydrogenase (NADP+) / methenyltetrahydrofolate cyclohydrolase: folD (BkAM31D_16885).
3. 5,10-Methenyltetrahydrofolate <=> 10-Formyltetrahydrofolate. 5,10-Methenyltetrahydrofolate + H2O <=> 10-Formyltetrahydrofolate + H+ (R01655, EC 3.5.4.9). Catalysed by methylenetetrahydrofolate dehydrogenase (NADP+) / methenyltetrahydrofolate cyclohydrolase: folD.
4. 10-Formyltetrahydrofolate <=> Tetrahydrofolate. Reaction R00943. No gene is listed for this step.

Reaction sequence 72:
1. Propanoyl-CoA <=> (S)-Methylmalonyl-CoA. ATP + Propanoyl-CoA + HCO3- <=> ADP + Orthophosphate + (S)-Methylmalonyl-CoA (R01859, EC 6.4.1.3). Catalysed by propionyl-CoA carboxylase beta subunit: BkAM31D_17735.
2. (S)-Methylmalonyl-CoA <=> (R)-Methylmalonyl-CoA. (R)-Methylmalonyl-CoA <=> (S)-Methylmalonyl-CoA (R02765, EC 5.1.99.1). Catalysed by methylmalonyl-CoA/ethylmalonyl-CoA epimerase: BkAM31D_05915.
3. (R)-Methylmalonyl-CoA <=> Succinyl-CoA (R00833, EC 5.4.99.2). Catalysed by methylmalonyl-CoA mutase: mutB (BkAM31D_17725), scpA_2 (BkAM31D_17730).

Reaction sequence 73 (genes listed for only part of it):
1. Pyruvate <=> (R)-2-Methylmalate. Reaction R07399. No gene is listed for this step.
2. (R)-2-Methylmalate <=> 2-Methylmaleate. (R)-2-Methylmalate <=> 2-Methylmaleate + H2O (R03896, EC 4.2.1.35). Catalysed by 3-isopropylmalate/(R)-2-methylmalate dehydratase large subunit: leuC; 3-isopropylmalate/(R)-2-methylmalate dehydratase small subunit: leuD1.
3. 2-Methylmaleate <=> D-erythro-3-Methylmalate. 2-Methylmaleate + H2O <=> D-erythro-3-Methylmalate (R03898, EC 4.2.1.35). Catalysed by 3-isopropylmalate/(R)-2-methylmalate dehydratase large subunit: leuC; 3-isopropylmalate/(R)-2-methylmalate dehydratase small subunit: leuD1.
4. D-erythro-3-Methylmalate <=> 2-Oxobutanoate. 2-Oxobutanoate + CO2 + NADH + H+ <=> D-erythro-3-Methylmalate + NAD+ (R00994, EC 1.1.1.85). Catalysed by 3-isopropylmalate dehydrogenase: hicd, leuB.

Reaction sequence 74 (genes listed for only part of it):
1. GMP <=> Guanosine. GMP + H2O <=> Guanosine + Orthophosphate (R01227, EC 3.1.3.5). Catalysed by 5'-nucleotidase: yfkN, yhcR.
2. Guanosine <=> Guanine. Guanosine + Orthophosphate <=> Guanine + alpha-D-Ribose 1-phosphate (R02147, EC 2.4.2.1). Catalysed by purine-nucleoside phosphorylase: punA_1, punA_2; purine-nucleoside phosphorylase: deoD; purine-nucleoside/S-methyl-5'-thioadenosine phosphorylase / adenosine deaminase: BkAM31D_15190.
3. Guanine <=> Xanthine. Reaction R01676. No gene is listed for this step.
4. Xanthine <=> Urate. Reaction R02103 (pucD, pucC, pucE), as in step 7 of reaction sequence 21.

Reaction sequence 75 (genes listed for only part of it):
1. Putrescine <=> N-Acetylputrescine. Reaction R01156. No gene is listed for this step.
2. N-Acetylputrescine <=> N4-Acetylaminobutanal. N-Acetylputrescine + H2O + Oxygen <=> N4-Acetylaminobutanal + Ammonia + Hydrogen peroxide (R04025, EC 1.4.3.4). Catalysed by monoamine oxidase: puo (BkAM31D_12655).
3. N4-Acetylaminobutanal <=> 4-Acetamidobutanoate. N4-Acetylaminobutanal + NAD+ + H2O <=> 4-Acetamidobutanoate + NADH + H+ (R05050, EC 1.2.1.3). Catalysed by aldehyde dehydrogenase (NAD+): gbsA_2 (BkAM31D_08815).
4. 4-Acetamidobutanoate <=> 4-Aminobutanoate. Reaction R01987. No gene is listed for this step.

Reaction sequence 76:
1. L-Glutamate <=> gamma-L-Glutamyl-L-cysteine. ATP + L-Glutamate + L-Cysteine <=> ADP + Orthophosphate + gamma-L-Glutamyl-L-cysteine (R00894, EC 6.3.2.2). Catalysed by glutamate---cysteine ligase: gshAB_2 (BkAM31D_23185).
2. gamma-L-Glutamyl-L-cysteine <=> Glutathione. ATP + gamma-L-Glutamyl-L-cysteine + Glycine <=> ADP + Orthophosphate + Glutathione (R00497, EC 6.3.2.3). Catalysed by glutamate---cysteine ligase / glutathione synthase: gshAB_2.

Reaction sequence 77 (genes listed for only part of it):
1. Triacylglycerol <=> 1,2-Diacyl-sn-glycerol. Triacylglycerol + H2O <=> 1,2-Diacyl-sn-glycerol + Fatty acid (R02250, EC 3.1.1.3). Catalysed by triacylglycerol lipase: BkAM31D_10385.
2. 1,2-Diacyl-sn-glycerol <=> 1-Acylglycerol. 1,2-Diacyl-sn-glycerol + H2O <=> 1-Acylglycerol + Fatty acid (R02687, EC 3.1.1.3). Catalysed by triacylglycerol lipase: BkAM31D_10385.
3. 1-Acylglycerol <=> Glycerol. Reaction R01351. No gene is listed for this step.

Reaction sequence 78 (genes listed for only part of it):
1. D-Galactose <=> alpha-D-Galactose (R10619, EC 5.1.3.3). Catalysed by aldose 1-epimerase: mro (BkAM31D_14035).
2. alpha-D-Galactose <=> alpha-D-Galactose 1-phosphate. Reaction R01092. No gene is listed for this step.
3. alpha-D-Galactose 1-phosphate + UDP-glucose <=> UDP-alpha-D-galactose + D-Glucose 1-phosphate. Reaction R00955. No gene is listed for this step.
4. UDP-alpha-D-galactose <=> UDP-glucose. UDP-glucose <=> UDP-alpha-D-galactose (R00291, EC 5.1.3.2). Catalysed by UDP-glucose 4-epimerase: rfbB (BkAM31D_17550), lnpD (BkAM31D_20075), galE (BkAM31D_22720).

Reaction sequence 79:
1. Starch <=> D-Glucose 1-phosphate. Starch + Orthophosphate <=> Amylose + D-Glucose 1-phosphate (R02111, EC 2.4.1.1). Catalysed by glycogen phosphorylase: glgP (BkAM31D_04230); pullulanase: amyX (BkAM31D_19060).
2. D-Glucose 1-phosphate <=> D-Glucose 6-phosphate (R08639, EC 5.4.2.2). Catalysed by phosphoglucomutase: pgcA (BkAM31D_04265).

Reaction sequence 80 (genes listed for only part of it):
1. Octanoyl-[acp] <=> [Lipoyl-carrier protein E2]-N6-octanoyl-L-lysine. Reaction R12427. No gene is listed for this step.
2. [Lipoyl-carrier protein E2]-N6-octanoyl-L-lysine <=> Enzyme N6-(dihydrolipoyl)lysine. [Lipoyl-carrier protein E2]-N6-octanoyl-L-lysine + [Fe-S] cluster scaffold protein carrying a [4Fe-4S]2+ cluster + 2 S-Adenosyl-L-methionine + 2 Reduced [2Fe-2S] ferredoxin + 8 H+ <=> Enzyme N6-(dihydrolipoyl)lysine + [Fe-S] cluster scaffold protein + 2 Hydrogen sulfide + 4 Fe2+ + 2 L-Methionine + 2 5'-Deoxyadenosine + 2 Oxidized [2Fe-2S] ferredoxin (R12423, EC 2.8.1.8). Catalysed by lipoyl synthase: lipA (BkAM31D_19965).
3. From the substrate of step 1: Octanoyl-[acp] <=> [Glycine cleavage system H]-N6-octanoyl-L-lysine. Reaction R12428. No gene is listed for this step.
4. [Glycine cleavage system H]-N6-octanoyl-L-lysine <=> Dihydrolipoylprotein. [Glycine cleavage system H]-N6-octanoyl-L-lysine + [Fe-S] cluster scaffold protein carrying a [4Fe-4S]2+ cluster + 2 S-Adenosyl-L-methionine + 2 Reduced [2Fe-2S] ferredoxin + 8 H+ <=> Dihydrolipoylprotein + [Fe-S] cluster scaffold protein + 2 Hydrogen sulfide + 4 Fe2+ + 2 L-Methionine + 2 5'-Deoxyadenosine + 2 Oxidized [2Fe-2S] ferredoxin (R12424, EC 2.8.1.8). Catalysed by lipoyl synthase: lipA.

Reaction sequence 81 (genes listed for only part of it):
1. D-Glucose 1-phosphate <=> CDP-glucose. CTP + D-Glucose 1-phosphate <=> Diphosphate + CDP-glucose (R00956, EC 2.7.7.33). Catalysed by glucose-1-phosphate cytidylyltransferase: rfbF (BkAM31D_07640).
2. CDP-glucose <=> CDP-4-dehydro-6-deoxy-D-glucose. CDP-glucose <=> CDP-4-dehydro-6-deoxy-D-glucose + H2O (R02426, EC 4.2.1.45). Catalysed by CDP-glucose 4,6-dehydratase: rfbG (BkAM31D_07645).
3. CDP-4-dehydro-6-deoxy-D-glucose <=> CDP-4-dehydro-3,6-dideoxy-D-glucose. Reaction R03391 or R03392. No gene is listed for this step.
4. CDP-4-dehydro-3,6-dideoxy-D-glucose <=> CDP-abequose. Reaction R08711. No gene is listed for this step.

Reaction sequence 82 (genes listed for only part of it):
1. D-Mannose <=> D-Mannose 6-phosphate. Reaction R01326. No gene is listed for this step.
2. D-Mannose 6-phosphate <=> D-Mannose 1-phosphate (R01818, EC 5.4.2.8). Catalysed by mannose-1-phosphate guanylyltransferase / phosphomannomutase: glgC_2 (BkAM31D_05680).
3. D-Mannose 1-phosphate <=> GDP-mannose. GTP + D-Mannose 1-phosphate <=> Diphosphate + GDP-mannose (R00885, EC 2.7.7.13). Catalysed by mannose-1-phosphate guanylyltransferase / phosphomannomutase: glgC_2.

Further reactions:
  Propenoyl-CoA <=> Propanoyl-CoA. Propanoyl-CoA + NADP+ <=> Propenoyl-CoA + NADPH + H+ (R00919, EC 1.3.1.-). Catalysed by acrylyl-CoA reductase (NADPH): yhfP (BkAM31D_11665).
  Catechol <=> 2-Hydroxymuconate semialdehyde. Catechol + Oxygen <=> 2-Hydroxymuconate semialdehyde (R00816, EC 1.13.11.2). Catalysed by catechol 2,3-dioxygenase: catE (BkAM31D_10420).
  2-Hydroxy-2,4-pentadienoate <=> 4-Hydroxy-2-oxopentanoate. 2-Hydroxy-2,4-pentadienoate + H2O <=> 4-Hydroxy-2-oxopentanoate (R02601, EC 4.2.1.80). Catalysed by 2-keto-4-pentenoate hydratase: tesE (BkAM31D_08365).
  4-Hydroxy-2-oxopentanoate <=> Pyruvate + Acetaldehyde. Acetaldehyde + Pyruvate <=> 4-Hydroxy-2-oxopentanoate (R00750, EC 4.1.3.39). Catalysed by 4-hydroxy 2-oxovalerate aldolase: BkAM31D_23410.
  Acetaldehyde <=> Acetyl-CoA. Acetaldehyde + CoA + NAD+ <=> Acetyl-CoA + NADH + H+ (R00228, EC 1.2.1.10). Catalysed by acetaldehyde dehydrogenase: mhpF (BkAM31D_23415).
  4-Methylcatechol <=> 2-Hydroxy-5-methyl-cis,cis-muconic semialdehyde. 4-Methylcatechol + Oxygen <=> 2-Hydroxy-5-methyl-cis,cis-muconic semialdehyde (R05295, EC 1.13.11.2). Catalysed by catechol 2,3-dioxygenase: catE.
  3-Oxo-OPC8-CoA <=> OPC6-CoA. OPC6-CoA + Acetyl-CoA <=> CoA + 3-Oxo-OPC8-CoA (R07891, EC 2.3.1.16). Catalysed by acetyl-CoA acyltransferase: fadA.
  3-Oxo-OPC6-CoA <=> OPC4-CoA. OPC4-CoA + Acetyl-CoA <=> CoA + 3-Oxo-OPC6-CoA (R07895, EC 2.3.1.16). Catalysed by acetyl-CoA acyltransferase: fadA.
  3-Oxo-OPC4-CoA <=> (+)-7-Isojasmonic acid CoA. (+)-7-Isojasmonic acid CoA + Acetyl-CoA <=> CoA + 3-Oxo-OPC4-CoA (R07899, EC 2.3.1.16). Catalysed by acetyl-CoA acyltransferase: fadA.
  (2S)-Ethylmalonyl-CoA <=> (2R)-Ethylmalonyl-CoA (R09979, EC 5.1.99.1). Catalysed by methylmalonyl-CoA/ethylmalonyl-CoA epimerase: BkAM31D_05915.
  2-Oxoglutarate <=> L-Glutamate. L-Glutamate + NADP+ + H2O <=> 2-Oxoglutarate + Ammonia + NADPH + H+ (R00248, EC 1.4.1.13, 1.4.1.3, 1.4.1.4). Catalysed by glutamate dehydrogenase (NAD(P)+): gdhA_1 (BkAM31D_07010); glutamate dehydrogenase (NADP+): gdhA_2 (BkAM31D_12255); glutamate synthase (NADPH) small chain: gltB (BkAM31D_11375).
  D-Erythrose 4-phosphate + Glycerone phosphate <=> Sedoheptulose 1,7-bisphosphate. Sedoheptulose 1,7-bisphosphate <=> Glycerone phosphate + D-Erythrose 4-phosphate (R01829, EC 4.1.2.13). Catalysed by fructose-bisphosphate aldolase, class II: fbaA_2, fbaA_3.
  trans-Anhydromevalonate 5-phosphate <=> Isopentenyl phosphate. trans-Anhydromevalonate 5-phosphate <=> Isopentenyl phosphate + CO2 (R12895, EC 4.1.1.126). Catalysed by flavin prenyltransferase: BkAM31D_10970.
  5-Methylphenazine-1-carboxylate <=> Pyocyanine. 5-Methylphenazine-1-carboxylate + NADH + Oxygen <=> Pyocyanine + NAD+ + CO2 + H2O (R11346, EC 1.14.13.218). Catalysed by 5-methylphenazine-1-carboxylate 1-monooxygenase: xlnD_1 (BkAM31D_08555).
  L-2-Aminoadipate <=> 2-Oxoadipate. L-2-Aminoadipate + 2-Oxoglutarate <=> 2-Oxoadipate + L-Glutamate (R01939, EC 2.6.1.39). Catalysed by 2-aminoadipate transaminase: lysN_1 (BkAM31D_04290), lysN_2 (BkAM31D_25085).
  Hydroxypyruvate <=> D-Glycerate. D-Glycerate + NAD+ <=> Hydroxypyruvate + NADH + H+ (R01388, EC 1.1.1.26, 1.1.1.81). Catalysed by glyoxylate reductase: ghrB_1 (BkAM31D_01625), ghrB_2 (BkAM31D_03535); glyoxylate/hydroxypyruvate/2-ketogluconate reductase: ghrB_4 (BkAM31D_12855).
  D-Glycerate <=> 2-Phospho-D-glycerate. D-Glycerate + ATP <=> 2-Phospho-D-glycerate + ADP (R08572, EC 2.7.1.165). Catalysed by glycerate 2-kinase: garK (BkAM31D_22100).
  Glycolate + Oxygen <=> Glyoxylate + Hydrogen peroxide (R00475, EC 1.1.3.15). Catalysed by glycolate dehydrogenase iron-sulfur subunit: lutA_2 (BkAM31D_05095).
  Glyoxylate + L-Glutamate <=> 2-Oxoglutarate + Glycine. Glycine + 2-Oxoglutarate <=> Glyoxylate + L-Glutamate (R00372, EC 2.6.1.-). Catalysed by 2-aminoadipate transaminase: lysN_1, lysN_2.
  Glyoxylate <=> Glycine. L-Alanine + Glyoxylate <=> Pyruvate + Glycine (R00369, EC 2.6.1.-). Catalysed by 2-aminoadipate transaminase: lysN_1, lysN_2.
  Hydroxypyruvate <=> D-Glycerate. D-Glycerate + NADP+ <=> Hydroxypyruvate + NADPH + H+ (R01392, EC 1.1.1.79, 1.1.1.81). Catalysed by glyoxylate/hydroxypyruvate/2-ketogluconate reductase: ghrB_4.
  Uridine <=> alpha-D-Ribose 1-phosphate. Uridine + Orthophosphate <=> Uracil + alpha-D-Ribose 1-phosphate (R01876, EC 2.4.2.2). Catalysed by pyrimidine-nucleoside phosphorylase: pdp_1 (BkAM31D_03950), pdp_2 (BkAM31D_06280).
  Demethylmenaquinol <=> Menaquinol. Demethylmenaquinol + S-Adenosyl-L-methionine <=> Menaquinol + S-Adenosyl-L-homocysteine (R09736, EC 2.1.1.163). Catalysed by demethylmenaquinone methyltransferase / 2-methoxy-6-polyprenyl-1,4-benzoquinol methylase: ubiE (BkAM31D_10960).
  4-Hydroxybenzoate + all-trans-Polyprenyl diphosphate <=> 4-Hydroxy-3-polyprenylbenzoate. all-trans-Polyprenyl diphosphate + 4-Hydroxybenzoate <=> 4-Hydroxy-3-polyprenylbenzoate + Diphosphate (R05000, EC 2.5.1.39). Catalysed by 4-hydroxybenzoate polyprenyltransferase: ubiA (BkAM31D_10965).
  4-Hydroxy-3-polyprenylbenzoate <=> 2-Polyprenylphenol. 2-Polyprenylphenol + CO2 <=> 4-Hydroxy-3-polyprenylbenzoate (R04985, EC 4.1.1.98). Catalysed by 4-hydroxy-3-polyprenylbenzoate decarboxylase: BkAM31D_12245; flavin prenyltransferase: BkAM31D_10970.
  2-Methoxy-6-all-trans-polyprenyl-1,4-benzoquinol <=> 5-Methoxy-2-methyl-3-(all-trans-polyprenyl)benzene-1,4-diol. S-Adenosyl-L-methionine + 2-Methoxy-6-all-trans-polyprenyl-1,4-benzoquinol <=> S-Adenosyl-L-homocysteine + 5-Methoxy-2-methyl-3-(all-trans-polyprenyl)benzene-1,4-diol (R09737, EC 2.1.1.201). Catalysed by demethylmenaquinone methyltransferase / 2-methoxy-6-polyprenyl-1,4-benzoquinol methylase: ubiE.
  UDP-glucose <=> UDP-glucuronate. UDP-glucose + H2O + 2 NAD+ <=> UDP-glucuronate + 2 NADH + 2 H+ (R00286, EC 1.1.1.22). Catalysed by UDPglucose 6-dehydrogenase: tuaD_1 (BkAM31D_13390), tuaD_2 (BkAM31D_21430), ugd (BkAM31D_22725).
  beta-D-Glucuronoside <=> D-Glucuronate. H2O + beta-D-Glucuronoside <=> D-Glucuronate + Alcohol (R01478, EC 3.2.1.31). Catalysed by beta-glucuronidase: uidA (BkAM31D_07930).
  Xylitol <=> D-Xylulose. Xylitol + NAD+ <=> D-Xylulose + NADH + H+ (R01896, EC 1.1.1.14). Catalysed by L-iditol 2-dehydrogenase: gatD (BkAM31D_15835), yjmD (BkAM31D_17410), BkAM31D_22630.
  D-Xylulose <=> D-Xylulose 5-phosphate. ATP + D-Xylulose <=> ADP + D-Xylulose 5-phosphate (R01639, EC 2.7.1.17). Catalysed by xylulokinase: xylB_2 (BkAM31D_20805), xylB_3 (BkAM31D_22490).
  trans-3-Hydroxycinnamate <=> trans-2,3-Dihydroxycinnamate. trans-3-Hydroxycinnamate + Oxygen + NADH + H+ <=> trans-2,3-Dihydroxycinnamate + H2O + NAD+ (R06787, EC 1.14.13.127). Catalysed by 3-(3-hydroxy-phenyl)propionate hydroxylase: pcpB (BkAM31D_08515).
  4-Methylbenzyl alcohol <=> p-Tolualdehyde. 4-Methylbenzyl alcohol + NAD+ <=> p-Tolualdehyde + NADH + H+ (R05282, EC 1.1.1.90). Catalysed by aryl-alcohol dehydrogenase: xylB_4 (BkAM31D_23910).
  2-Methylbenzyl alcohol <=> 2-Methylbenzaldehyde. 2-Methylbenzyl alcohol + NAD+ <=> 2-Methylbenzaldehyde + NADH + H+ (R05348, EC 1.1.1.90). Catalysed by aryl-alcohol dehydrogenase: xylB_4.
  3-Methylbenzyl alcohol <=> 3-Methylbenzaldehyde. 3-Methylbenzyl alcohol + NAD+ <=> 3-Methylbenzaldehyde + NADH + H+ (R05347, EC 1.1.1.90). Catalysed by aryl-alcohol dehydrogenase: xylB_4.
  (GlcA)2 (GlcNAc)1 (S)1 <=> (GlcA)1 (GlcNAc)1 (S)1. G13040 + H2O <=> G09660 + D-Glucuronate (R07818, EC 3.2.1.31). Catalysed by beta-glucuronidase: uidA.
  Phenylacetyl-CoA <=> 2-(1,2-Epoxy-1,2-dihydrophenyl)acetyl-CoA. Phenylacetyl-CoA + Oxygen + NADPH + H+ <=> 2-(1,2-Epoxy-1,2-dihydrophenyl)acetyl-CoA + H2O + NADP+ (R09838, EC 1.14.13.149). Catalysed by ring-1,2-phenylacetyl-CoA epoxidase subunit PaaA: paaA_1 (BkAM31D_02985), paaA_2 (BkAM31D_07665); ring-1,2-phenylacetyl-CoA epoxidase subunit PaaC: BkAM31D_03000.
  2-(1,2-Epoxy-1,2-dihydrophenyl)acetyl-CoA <=> 2-Oxepin-2(3H)-ylideneacetyl-CoA (R09837, EC 5.3.3.18). Catalysed by 2-(1,2-epoxy-1,2-dihydrophenyl)acetyl-CoA isomerase: paaF_6 (BkAM31D_09005), fcbB2 (BkAM31D_24745).
  3-Oxo-5,6-dehydrosuberyl-CoA <=> 5-Carboxy-2-pentenoyl-CoA. 3-Oxo-5,6-dehydrosuberyl-CoA + CoA <=> 5-Carboxy-2-pentenoyl-CoA + Acetyl-CoA (R09839, EC 2.3.1.223). Catalysed by 2-(1,2-epoxy-1,2-dihydrophenyl)acetyl-CoA isomerase: paaF_6, fcbB2.
  (3S)-3-Hydroxyadipyl-CoA <=> 3-Oxoadipyl-CoA. (3S)-3-Hydroxyadipyl-CoA + NAD+ <=> 3-Oxoadipyl-CoA + NADH + H+ (R06941, EC 1.1.1.157). Catalysed by 3-hydroxybutyryl-CoA dehydrogenase: mmgB_1 (BkAM31D_02830), paaH (BkAM31D_03010), mmgB_2 (BkAM31D_03015), mmgB_4 (BkAM31D_08970), mmgB_5 (BkAM31D_24660).
  3-Oxoadipyl-CoA <=> Succinyl-CoA. Succinyl-CoA + Acetyl-CoA <=> CoA + 3-Oxoadipyl-CoA (R00829, EC 2.3.1.16). Catalysed by acetyl-CoA acyltransferase: fadA.
  Oxaloacetate <=> L-Aspartate. L-Aspartate + 2-Oxoglutarate <=> Oxaloacetate + L-Glutamate (R00355, EC 2.6.1.1). Catalysed by aspartate aminotransferase: BkAM31D_11200.
  Biphenyl-2,3-diol <=> 2-Hydroxy-6-oxo-6-phenylhexa-2,4-dienoate. Biphenyl-2,3-diol + Oxygen <=> 2-Hydroxy-6-oxo-6-phenylhexa-2,4-dienoate (R03462, EC 1.13.11.39). Catalysed by biphenyl-2,3-diol 1,2-dioxygenase: bphC (BkAM31D_08390).
  2,3-Dihydroxy-4'-chlorobiphenyl <=> 2-Hydroxy-6-oxo-6-(4'-chlorophenyl)-hexa-2,4-dienoate. 2,3-Dihydroxy-4'-chlorobiphenyl + Oxygen <=> 2-Hydroxy-6-oxo-6-(4'-chlorophenyl)-hexa-2,4-dienoate (R05245, EC 1.13.11.39). Catalysed by biphenyl-2,3-diol 1,2-dioxygenase: bphC.
  Anthraniloyl-CoA <=> 2-Methylquinolin-4-ol. Anthraniloyl-CoA + 2 Malonyl-CoA <=> 2-Methylquinolin-4-ol + 3 CO2 + 3 CoA (R12049, EC 2.3.1.-). Catalysed by acyl carrier protein: acpA (BkAM31D_14935).
  Indoleglycerol phosphate <=> Indole. Indoleglycerol phosphate <=> Indole + D-Glyceraldehyde 3-phosphate (R02340, EC 4.2.1.20). Catalysed by tryptophan synthase alpha chain: trpA; tryptophan synthase beta chain: trpB.
  Acetate <=> Acetyl-CoA. ATP + Acetate + CoA <=> AMP + Diphosphate + Acetyl-CoA (R00235, EC 6.2.1.1). Catalysed by acetyl-CoA synthetase: acsA_1 (BkAM31D_04350), acsA_2 (BkAM31D_06785), acsA_3 (BkAM31D_18920).
  5,10-Methylenetetrahydrofolate <=> 5-Methyltetrahydrofolate. 5-Methyltetrahydrofolate + NAD+ <=> 5,10-Methylenetetrahydrofolate + NADH + H+ (R07168, EC 1.5.1.54). Catalysed by methionine synthase / methylenetetrahydrofolate reductase (NADH): yitJ.
  2-Oxo-3-hydroxy-4-phosphobutanoate <=> O-Phospho-4-hydroxy-L-threonine. O-Phospho-4-hydroxy-L-threonine + 2-Oxoglutarate <=> 2-Oxo-3-hydroxy-4-phosphobutanoate + L-Glutamate (R05085, EC 2.6.1.52). Catalysed by phosphoserine aminotransferase: serC_1.
  Thiamin monophosphate <=> Thiamine. Thiamin monophosphate + H2O <=> Thiamine + Orthophosphate (R02135, EC 3.1.3.1, 3.1.3.100). Catalysed by alkaline phosphatase: phoA_1, phoA_2; ribosome biogenesis GTPase / thiamine phosphate phosphatase: rsgA (BkAM31D_15000).
  UDP-N-acetyl-alpha-D-glucosamine <=> UDP-2-acetamido-4-dehydro-2,6-dideoxyglucose. UDP-N-acetyl-alpha-D-glucosamine <=> UDP-2-acetamido-4-dehydro-2,6-dideoxyglucose + H2O (R10266, EC 4.2.1.135). Catalysed by UDP-N-acetylglucosamine 4,6-dehydratase: pglF (BkAM31D_22785).
  2-trans,6-trans-Farnesal <=> Farnesoic acid. 2-trans,6-trans-Farnesal + NAD+ + H2O <=> Farnesoic acid + NADH + H+ (R08146, EC 1.2.1.3). Catalysed by aldehyde dehydrogenase (NAD+): gbsA_2.
  3-Ureidopropionate <=> beta-Alanine. 3-Ureidopropionate + H2O <=> beta-Alanine + CO2 + Ammonia (R00905, EC 3.5.1.6). Catalysed by beta-ureidopropionase / N-carbamoyl-L-amino-acid hydrolase: amaB (BkAM31D_03175).
  (R)-3-Ureidoisobutyrate <=> (R)-3-Amino-2-methylpropanoate. (R)-3-Ureidoisobutyrate + H2O <=> (R)-3-Amino-2-methylpropanoate + CO2 + Ammonia (R04666, EC 3.5.1.6). Catalysed by beta-ureidopropionase / N-carbamoyl-L-amino-acid hydrolase: amaB.
  L-Threonine <=> 2-Oxobutanoate. L-Threonine <=> 2-Oxobutanoate + Ammonia (R00996, EC 4.3.1.19). Catalysed by threonine dehydratase: ilvA (BkAM31D_11275).
  Pimelate <=> Pimeloyl-CoA. ATP + Pimelate + CoA <=> AMP + Diphosphate + Pimeloyl-CoA (R03209, EC 6.2.1.14). Catalysed by 6-carboxyhexanoate--CoA ligase: bioW (BkAM31D_02740).
  S-Adenosyl-L-homocysteine <=> S-Ribosyl-L-homocysteine. S-Adenosyl-L-homocysteine + H2O <=> S-Ribosyl-L-homocysteine + Adenine (R00194, EC 3.2.2.9). Catalysed by adenosylhomocysteine nucleosidase: mtnN.
  7,8-Dihydroneopterin 3'-triphosphate <=> 6-Pyruvoyltetrahydropterin. 7,8-Dihydroneopterin 3'-triphosphate <=> 6-Pyruvoyltetrahydropterin + Triphosphate (R04286, EC 4.2.3.12). Catalysed by 6-pyruvoyltetrahydropterin/6-carboxytetrahydropterin synthase: queD.
  Ammonia <=> L-Glutamine. ATP + L-Glutamate + Ammonia <=> ADP + Orthophosphate + L-Glutamine (R00253, EC 6.3.1.2). Catalysed by glutamine synthetase: glnA_1 (BkAM31D_14265), glnA_2 (BkAM31D_24835).
  (2R)-3-Sulfolactate <=> 3-Sulfopyruvate. (2R)-3-Sulfolactate + NAD+ <=> 3-Sulfopyruvate + NADH + H+ (R07136, EC 1.1.1.37). Catalysed by malate dehydrogenase: ldh1_1, mdh_3, ldhA.
  L-Arginine <=> L-Ornithine + Urea. L-Arginine + H2O <=> L-Ornithine + Urea (R00551, EC 3.5.3.1). Catalysed by arginase: rocF_1 (BkAM31D_04170).
  D-Glucuronate <=> D-Fructuronate (R01482, EC 5.3.1.12). Catalysed by glucuronate isomerase: uxaC_1, uxaC_2.
  Propanoyl-CoA <=> Propenoyl-CoA. Electron-transferring flavoprotein + Propanoyl-CoA <=> Reduced electron-transferring flavoprotein + Propenoyl-CoA (R04432, EC 1.3.8.1). Catalysed by butyryl-CoA dehydrogenase: acdA_3.
  O-Phospho-L-homoserine <=> L-Threonine. O-Phospho-L-homoserine + H2O <=> L-Threonine + Orthophosphate (R01466, EC 4.2.3.1). Catalysed by threonine synthase: thrC_1 (BkAM31D_19905), thrC_2 (BkAM31D_22530).
  Long-chain acyl-[acyl-carrier protein] <=> Pimeloyl-[acyl-carrier protein]. Long-chain acyl-[acyl-carrier protein] + 2 Reduced flavodoxin + 3 Oxygen <=> Pimeloyl-[acyl-carrier protein] + n-Alkanal + 2 Oxidized flavodoxin + 3 H2O (R10123, EC 1.14.14.46). Catalysed by pimeloyl-[acyl-carrier protein] synthase: bioI (BkAM31D_02760).
  Acetoacetate <=> (R)-3-Hydroxybutanoate. (R)-3-Hydroxybutanoate + NAD+ <=> Acetoacetate + NADH + H+ (R01361, EC 1.1.1.30). Catalysed by 3-hydroxybutyrate dehydrogenase: bdhA_2 (BkAM31D_21535), bdhA_3 (BkAM31D_23365).
  L-Serine <=> Pyruvate. L-Serine <=> Pyruvate + Ammonia (R00220, EC 4.3.1.17, 4.3.1.19). Catalysed by L-serine dehydratase: sdhA (BkAM31D_14965), sdhB (BkAM31D_14970); threonine dehydratase: ilvA.
  3-Aminopropanal <=> beta-Alanine. 3-Aminopropanal + NAD+ + H2O <=> beta-Alanine + NADH + H+ (R00904, EC 1.2.1.3). Catalysed by aldehyde dehydrogenase (NAD+): gbsA_2.
  8-Amino-7-(carboxyamino)nonanoate <=> Dethiobiotin. 8-Amino-7-(carboxyamino)nonanoate + ATP <=> Dethiobiotin + ADP + Orthophosphate (R12934, EC 6.3.3.3). Catalysed by dethiobiotin synthetase: bioD1.
  Decaprenol phosphate + UDP-N-acetyl-D-glucosamine <=> GlcNAc-pyrophosphoryldecaprenol. UDP-N-acetyl-D-glucosamine + Decaprenol phosphate <=> UMP + GlcNAc-pyrophosphoryldecaprenol (R12075, EC 2.7.8.35). Catalysed by UDP-GlcNAc:undecaprenyl-phosphate/decaprenyl-phosphate GlcNAc-1-phosphate transferase: tagO (BkAM31D_21405).
  S-Adenosyl-L-homocysteine <=> L-Homocysteine. S-Adenosyl-L-homocysteine + H2O <=> Adenosine + L-Homocysteine (R00192, EC 3.13.2.1). Catalysed by adenosylhomocysteinase: ahcY (BkAM31D_04960).
  1D-myo-Inositol 3-phosphate <=> myo-Inositol. 1D-myo-Inositol 3-phosphate + H2O <=> myo-Inositol + Orthophosphate (R01187, EC 3.1.3.25). Catalysed by myo-inositol-1(or 4)-monophosphatase: suhB (BkAM31D_15575).
  L-Arginine <=> Agmatine. L-Arginine <=> Agmatine + CO2 (R00566, EC 4.1.1.19). Catalysed by arginine decarboxylase: speA_2 (BkAM31D_15605).
  cis,cis-Muconate <=> (S)-5-Oxo-2,5-dihydrofuran-2-acetate (R06989, EC 5.5.1.1). Catalysed by muconate cycloisomerase: catB (BkAM31D_16425).
  1-Acyl-sn-glycerol 3-phosphate <=> Phosphatidate. Phosphatidate + CoA <=> 1-Acyl-sn-glycerol 3-phosphate + Acyl-CoA (R02241, EC 2.3.1.51). Catalysed by 1-acyl-sn-glycerol-3-phosphate acyltransferase: plsC (BkAM31D_10890).
  2,5-Dioxopentanoate <=> 2-Oxoglutarate. 2,5-Dioxopentanoate + NADP+ + H2O <=> 2-Oxoglutarate + NADPH + H+ (R00264, EC 1.2.1.3). Catalysed by aldehyde dehydrogenase (NAD+): gbsA_2.
  Ectoine <=> N(alpha)-Acetyl-L-2,4-diaminobutyrate. Ectoine + H2O <=> N(alpha)-Acetyl-L-2,4-diaminobutyrate (R09800, EC 3.5.4.44). Catalysed by ectoine hydrolase: BkAM31D_11445.
  alpha-D-Glucose 6-phosphate <=> D-Glucose 1-phosphate. D-Glucose 1-phosphate <=> alpha-D-Glucose 6-phosphate (R00959, EC 5.4.2.2). Catalysed by phosphoglucomutase: pgcA.
  Benzyl alcohol <=> Benzaldehyde. Benzyl alcohol + NAD+ <=> Benzaldehyde + NADH + H+ (R01763, EC 1.1.1.90). Catalysed by aryl-alcohol dehydrogenase: xylB_4.
  Pectin <=> Pectate. Pectin + n H2O <=> n Methanol + Pectate (R02362, EC 3.1.1.11). Catalysed by pectinesterase: pemA (BkAM31D_06500).
  Fe-coproporphyrin III <=> Heme. Fe-coproporphyrin III + 2 S-Adenosyl-L-methionine <=> Heme + 2 CO2 + 2 5'-Deoxyadenosine + 2 L-Methionine (R12002, EC 1.3.98.6). Catalysed by AdoMet-dependent heme synthase: albA (BkAM31D_11655).
  Dihydrolipoylprotein <=> Enzyme N6-(dihydrolipoyl)lysine. Dihydrolipoylprotein + Lipoyl-carrier protein E2 <=> Glycine cleavage system H + Enzyme N6-(dihydrolipoyl)lysine (R12432, EC 2.3.1.204). Catalysed by lipoyl-[GcvH]:protein N-lipoyltransferase: lipL (BkAM31D_24735).
  L-Arogenate <=> L-Phenylalanine. L-Arogenate <=> L-Phenylalanine + H2O + CO2 (R00691, EC 4.2.1.51). Catalysed by prephenate dehydratase: pheA.
  L-Glutamate 5-semialdehyde <=> L-Glutamate. L-Glutamate 5-semialdehyde + NADP+ + H2O <=> L-Glutamate + NADPH + H+ (R13148, EC 1.2.1.88). Catalysed by 1-pyrroline-5-carboxylate dehydrogenase: rocA1_1 (BkAM31D_02605), rocA1_2 (BkAM31D_19455).
  Hexadecanoic acid <=> Palmitoyl-CoA. ATP + Hexadecanoic acid + CoA <=> AMP + Palmitoyl-CoA + Diphosphate (R01280, EC 6.2.1.3). Catalysed by long-chain-fatty-acid---CoA ligase: fadD_1 (BkAM31D_18440), fadD_2 (BkAM31D_18450).
  D-Ribose 5-phosphate <=> 5-Phospho-alpha-D-ribose 1-diphosphate. ATP + D-Ribose 5-phosphate <=> AMP + 5-Phospho-alpha-D-ribose 1-diphosphate (R01049, EC 2.7.6.1). Catalysed by ribose-phosphate pyrophosphokinase: prs (BkAM31D_00325).
  D-Ribose 5-phosphate + D-Glyceraldehyde 3-phosphate + L-Glutamine <=> Pyridoxal phosphate. D-Ribose 5-phosphate + D-Glyceraldehyde 3-phosphate + L-Glutamine <=> Pyridoxal phosphate + L-Glutamate + 3 H2O + Orthophosphate (R10089, EC 4.3.3.6). Catalysed by pyridoxal 5'-phosphate synthase pdxS subunit: pdxS_1 (BkAM31D_00075), pdxS_2 (BkAM31D_19445); pyridoxal 5'-phosphate synthase pdxT subunit: pdxT (BkAM31D_00080).
  2-Oxoadipate <=> Glutaryl-CoA. 2-Oxoadipate + CoA + NAD+ <=> Glutaryl-CoA + CO2 + NADH + H+ (R01933, EC 1.2.1.-). Catalysed by dihydrolipoyl dehydrogenase: lpd, pdhD_1, pdhD_2; 2-oxoglutarate dehydrogenase E2 component (dihydrolipoamide succinyltransferase): odhB.
  Malonyl-[acyl-carrier protein] + Hexadecanoyl-[acp] <=> 3-Oxostearoyl-[acp]. Hexadecanoyl-[acp] + Malonyl-[acyl-carrier protein] <=> 3-Oxostearoyl-[acp] + Acyl-carrier protein + CO2 (R07762, EC 2.3.1.179). Catalysed by 3-oxoacyl-[acyl-carrier-protein] synthase II: fabF_1, fabF_2.
  3-Oxostearoyl-[acp] <=> (3R)-3-Hydroxyoctadecanoyl-[acyl-carrier protein]. 3-Oxostearoyl-[acp] + NADPH + H+ <=> (3R)-3-Hydroxyoctadecanoyl-[acyl-carrier protein] + NADP+ (R07763, EC 1.1.1.100). Catalysed by 3-oxoacyl-[acyl-carrier protein] reductase: fabG_1, fabG_3, fabG_4, fabG_5, fabG_6, fabG_7.
  (3R)-3-Hydroxyoctadecanoyl-[acyl-carrier protein] <=> (2E)-Octadecenoyl-[acp]. (3R)-3-Hydroxyoctadecanoyl-[acyl-carrier protein] <=> (2E)-Octadecenoyl-[acp] + H2O (R07764, EC 2.3.1.-, 4.2.1.-). Catalysed by 3-hydroxyacyl-[acyl-carrier-protein] dehydratase: fabZ.
  (2E)-Octadecenoyl-[acp] <=> Octadecanoyl-[acyl-carrier protein]. (2E)-Octadecenoyl-[acp] + NADH + H+ <=> Octadecanoyl-[acyl-carrier protein] + NAD+ (R07765, EC 1.3.1.9). Catalysed by enoyl-[acyl-carrier protein] reductase I: fabI_1, fabI_2; enoyl-[acyl-carrier protein] reductase II: BkAM31D_02970.
  Retinol <=> Retinal. Retinol + NAD+ <=> Retinal + NADH + H+ (R02124, EC 1.1.1.1). Catalysed by S-(hydroxymethyl)glutathione dehydrogenase / alcohol dehydrogenase: fdm (BkAM31D_07320), fdhA_1 (BkAM31D_07355), fdhA_2 (BkAM31D_11910), fdhA_3 (BkAM31D_16215), frmA (BkAM31D_23195); alcohol dehydrogenase, propanol-preferring: adh (BkAM31D_02575).
  CoA <=> Acyl-carrier protein. CoA + Apo-[acyl-carrier protein] <=> Adenosine 3',5'-bisphosphate + Acyl-carrier protein (R01625, EC 2.7.8.7). Catalysed by holo-[acyl-carrier protein] synthase: acpS (BkAM31D_01295).
  Butanoyl-CoA <=> Acetoacetyl-CoA. Butanoyl-CoA + Acetoacetate <=> Butanoic acid + Acetoacetyl-CoA (R01365, EC 2.8.3.9). Catalysed by acetate CoA/acetoacetate CoA-transferase alpha subunit: atoD (BkAM31D_12410); acetate CoA/acetoacetate CoA-transferase beta subunit: scoB_1 (BkAM31D_12405).
  Acetoacetyl-CoA <=> Acetoacetate. Succinyl-CoA + Acetoacetate <=> Succinate + Acetoacetyl-CoA (R00410, EC 2.8.3.5). Catalysed by 3-oxoacid CoA-transferase subunit A: scoA_1 (BkAM31D_16420), scoA_2 (BkAM31D_23395); 3-oxoacid CoA-transferase subunit B: scoB_2 (BkAM31D_16415), scoB_3 (BkAM31D_23390).
  Acetoacetyl-CoA <=> Acetoacetate. Acetoacetyl-CoA + Acetate <=> Acetoacetate + Acetyl-CoA (R01359, EC 2.8.3.8). Catalysed by acetate CoA/acetoacetate CoA-transferase alpha subunit: atoD; acetate CoA/acetoacetate CoA-transferase beta subunit: scoB_1.
  Acetoacetyl-CoA <=> (S)-3-Hydroxybutanoyl-CoA. (S)-3-Hydroxybutanoyl-CoA + NADP+ <=> Acetoacetyl-CoA + NADPH + H+ (R01976, EC 1.1.1.157). Catalysed by 3-hydroxybutyryl-CoA dehydrogenase: mmgB_1, paaH, mmgB_2, mmgB_4, mmgB_5.

This pathway is Metabolic pathways - Halalkalibacter krulwichiae.
KEGG pathway bkw01100
